Fatty acid elongation in Eubacterium plexicaudatum
Subsystem of 97253.0 (lanl/friendlyNets), a genome-scale metabolic model of Eubacterium plexicaudatum. It holds 6 reactions and 1 gene.
The model file names no subsystems; reactions are grouped by the subsystem or pathway that their identifiers have in BiGG, VMH, KEGG or MetaCyc, so a group may be only a fragment of its pathway.

reaction | equation | compartment | EC | gene rule | PMID
rxn03248_c0: Hexanoyl-CoA:acetyl-CoA C-acyltransferase | Hexanoyl-CoA + Acetyl-CoA <-> 3-Oxooctanoyl-CoA + CoA | cytosol | 2.3.1.16 | KAI4452051.1 | -
rxn02680_c0: Octanoyl-CoA:acetyl-CoA C-acyltransferase | Octanoyl-CoA + Acetyl-CoA <-> 3-Oxodecanoyl-CoA + CoA | cytosol | 2.3.1.16 | KAI4452051.1 or KAI4452051.1 | -
rxn02804_c0: myristoyl-CoA:acetylCoA C-myristoyltransferase | Myristoyl-CoA + Acetyl-CoA <-> 3-Oxopalmitoyl-CoA + CoA | cytosol | 2.3.1.155, 2.3.1.16 | KAI4452051.1 | -
rxn03243_c0: Decanoyl-CoA:acetyl-CoA C-acyltransferase | Decanoyl-CoA + Acetyl-CoA <-> 3-Oxododecanoyl-CoA + CoA | cytosol | 2.3.1.16 | KAI4452051.1 or KAI4452051.1 | -
rxn00874_c0: butanoyl-CoA:acetyl-CoA C-butanoyltransferase | Butyryl-CoA + Acetyl-CoA <-> 3-Oxohexanoyl-CoA + CoA | cytosol | 2.3.1.16, 2.3.1.9 | KAI4452051.1 or KAI4452051.1 | -
rxn06510_c0: Lauroyl-CoA:acetyl-CoA C-acyltransferase | Lauroyl-CoA + Acetyl-CoA <-> 3-Oxotetradecanoyl-CoA + CoA | cytosol | 2.3.1.16 | KAI4452051.1 or KAI4452051.1 | -